Ubiquinone and other terpenoid-quinone biosynthesis - Helicobacter pylori 83
KEGG pathway hpx00130
Organism: Helicobacter pylori 83 (Prokaryotes > Bacteria > Campylobacterota > Helicobacter)
The steps and any description are KEGG's general ones. This genome's genes are matched to them by orthology.
Class: Metabolism > Metabolism of cofactors and vitamins

[Menaquinone biosynthesis, modified futalosine pathway (module M00931, complete in this genome)]
1. Chorismate => 3-[(1-Carboxyvinyl)oxy]benzoate. Chorismate <=> 3-[(1-Carboxyvinyl)oxy]benzoate + H2O (R10666, EC 4.2.1.151). Catalysed by chorismate dehydratase: HMPREF0462_0629.
2. 3-[(1-Carboxyvinyl)oxy]benzoate => 6-Amino-6-deoxyfutalosine. S-Adenosyl-L-methionine + 3-[(1-Carboxyvinyl)oxy]benzoate + H2O <=> 6-Amino-6-deoxyfutalosine + L-Methionine + HCO3- (R10667, EC 2.5.1.120). Catalysed by aminodeoxyfutalosine synthase: HMPREF0462_0713.
3. 6-Amino-6-deoxyfutalosine => Dehypoxanthine futalosine. 6-Amino-6-deoxyfutalosine + H2O <=> Dehypoxanthine futalosine + Adenine (R10668, EC 3.2.2.30). Catalysed by adenosylhomocysteine/aminodeoxyfutalosine nucleosidase: mtnN (HMPREF0462_0142).
4. Dehypoxanthine futalosine => Cyclic dehypoxanthine futalosine. Dehypoxanthine futalosine + S-Adenosyl-L-methionine <=> Cyclic dehypoxanthine futalosine + 5'-Deoxyadenosine + L-Methionine (R08588, EC 1.21.98.1). Catalysed by cyclic dehypoxanthinyl futalosine synthase: HMPREF0462_0715.
5. Cyclic dehypoxanthine futalosine => 1,4-Dihydroxy-6-naphthoate. Cyclic dehypoxanthine futalosine <=> 1,4-Dihydroxy-6-naphthoate + Glycerone (R08589, EC 4.1.99.29). Catalysed by 5,8-dihydroxy-2-naphthoate synthase: HMPREF0462_0206.

[Further reactions]
- 4-Hydroxybenzoate + all-trans-Polyprenyl diphosphate => 4-Hydroxy-3-polyprenylbenzoate. all-trans-Polyprenyl diphosphate + 4-Hydroxybenzoate <=> 4-Hydroxy-3-polyprenylbenzoate + Diphosphate (R05000, EC 2.5.1.39). Catalysed by 4-hydroxybenzoate polyprenyltransferase: HMPREF0462_0046.
- 2-Methoxy-6-all-trans-polyprenyl-1,4-benzoquinol => 5-Methoxy-2-methyl-3-(all-trans-polyprenyl)benzene-1,4-diol. S-Adenosyl-L-methionine + 2-Methoxy-6-all-trans-polyprenyl-1,4-benzoquinol <=> S-Adenosyl-L-homocysteine + 5-Methoxy-2-methyl-3-(all-trans-polyprenyl)benzene-1,4-diol (R09737, EC 2.1.1.201). Catalysed by demethylmenaquinone methyltransferase / 2-methoxy-6-polyprenyl-1,4-benzoquinol methylase: ubiE (HMPREF0462_1466).
- Demethylmenaquinol => Menaquinol. Demethylmenaquinol + S-Adenosyl-L-methionine <=> Menaquinol + S-Adenosyl-L-homocysteine (R09736, EC 2.1.1.163). Catalysed by demethylmenaquinone methyltransferase / 2-methoxy-6-polyprenyl-1,4-benzoquinol methylase: ubiE.
- 4-Hydroxy-3-polyprenylbenzoate => 2-Polyprenylphenol. 2-Polyprenylphenol + CO2 <=> 4-Hydroxy-3-polyprenylbenzoate (R04985, EC 4.1.1.98). Catalysed by 4-hydroxy-3-polyprenylbenzoate decarboxylase: HMPREF0462_1072; flavin prenyltransferase: HMPREF0462_1459.
- 6-Amino-6-deoxyfutalosine => Futalosine. 6-Amino-6-deoxyfutalosine + H2O <=> Futalosine + Ammonia (R10695, EC 3.5.4.40). Catalysed by aminodeoxyfutalosine deaminase: HMPREF0462_0320.
- 2-Polyprenyl-6-methoxy-1,4-benzoquinone + S-Adenosyl-L-methionine <=> 2-Polyprenyl-3-methyl-6-methoxy-1,4-benzoquinone + S-Adenosyl-L-homocysteine (R08774). Catalysed by demethylmenaquinone methyltransferase / 2-methoxy-6-polyprenyl-1,4-benzoquinol methylase: ubiE.

[Modules complete in this genome]
- Menaquinone biosynthesis, modified futalosine pathway (M00931)
